# Cardiolipin Biosynthesis CL(14:0/i-15:0/i-16:0/i-21:0) (SMP0277881)

Organism: Mus musculus
Category: Metabolite Pathway / Metabolic

## Summary
Cardiolipin (CL) is an important component of the inner mitochondrial membrane where it constitutes about 20% of the total lipid composition. It is essential for the optimal function of numerous enzymes that are involved in mitochondrial energy metabolism (Wikipedia). Cardiolipin biosynthesis occurs mainly in the mitochondria, but there also exists an alternative synthesis route for CDP-diacylglycerol that takes place in the endoplasmic reticulum. This second route may supplement this pathway. All membrane-localized enzymes are coloured dark green in the image. First, dihydroxyacetone phosphate (or glycerone phosphate) from glycolysis is used by the cytosolic enzyme glycerol-3-phosphate dehydrogenase [NAD(+)] to synthesize sn-glycerol 3-phosphate. Second, the mitochondrial outer membrane enzyme glycerol-3-phosphate acyltransferase esterifies an acyl-group to the sn-1 position of sn-glycerol 3-phosphate to form 1-acyl-sn-glycerol 3-phosphate (lysophosphatidic acid or LPA). Third, the enzyme 1-acyl-sn-glycerol-3-phosphate acyltransferase converts LPA into phosphatidic acid (PA or 1,2-diacyl-sn-glycerol 3-phosphate) by esterifying an acyl-group to the sn-2 position of the glycerol backbone. PA is then transferred to the inner mitochondrial membrane to continue cardiolipin synthesis. Fourth, magnesium-dependent phosphatidate cytidylyltransferase catalyzes the conversion of PA into CDP-diacylglycerol. Fifth, CDP-diacylglycerol--glycerol-3-phosphate 3-phosphatidyltransferase synthesizes phosphatidylglycerophosphate (PGP). Sixth, phosphatidylglycerophosphatase and protein-tyrosine phosphatase dephosphorylates PGP to form phosphatidylglycerol (PG). Last, cardiolipin synthase catalyzes the synthesis of cardiolipin by transferring a phosphatidyl group from a second CDP-diacylglycerol to PG. It requires a divalent metal cation cofactor.

## References
PMID 3027100, PMID 3755721, PMID 3015943, PMID 1721057, PMID 16682971, PMID 16141072